cardiolipin biosynthesis II in an organism or community that the file does not name
Subsystem of filtered-Reactions.tbl (DriesClose/Validation-PaRMMoSaHN), a genome-scale metabolic model of an organism or community that the file does not name. It holds 14 reactions and 1 gene.

- Glycerol-3-phosphate + CDP-diacylglycerol ⇌ CMP + Phosphatidylglycerophosphate in the cytosol. CDPdiacylglycerol:sn-glycerol-3-phosphate 3-phosphatidyltransferase (EC 2.7.8.5), encoded by EABAIN_10965. KEGG R01801; MetaNetX MNXR107179.
- Glycerol-3-phosphate + CDP-1,2-didodecanoylglycerol → CMP + Phosphatidylglycerophosphate didodecanoyl in the cytosol. Phosphatidylglycerol synthase (n-C12:0) (EC 2.7.8.5), encoded by EABAIN_10965.
- Glycerol-3-phosphate + CDP-1,2-ditetradecanoylglycerol → CMP + Phosphatidylglycerophosphate ditetradecanoyl in the cytosol. Phosphatidylglycerol synthase (n-C14:0) (EC 2.7.8.5), encoded by EABAIN_10965.
- Glycerol-3-phosphate + CDP-1,2-ditetradec-7-enoylglycerol → CMP + Phosphatidylglycerophosphate ditetradec-7-enoyl in the cytosol. Phosphatidylglycerol synthase (n-C14:1) (EC 2.7.8.5), encoded by EABAIN_10965.
- Glycerol-3-phosphate + CDP-1,2-dihexadecanoylglycerol → CMP + Phosphatidylglycerophosphate dihexadecanoyl in the cytosol. Phosphatidylglycerol synthase (n-C16:0) (EC 2.7.8.5), encoded by EABAIN_10965.
- Glycerol-3-phosphate + CDP-1,2-dihexadec-9-enoylglycerol → CMP + Phosphatidylglycerophosphate dihexadec-9-enoyl in the cytosol. Phosphatidylglycerol synthase (n-C16:1) (EC 2.7.8.5), encoded by EABAIN_10965.
- Glycerol-3-phosphate + CDP-1,2-dioctadecanoylglycerol → CMP + Phosphatidylglycerophosphate dioctadecanoyl in the cytosol. Phosphatidylglycerol synthase (n-C18:0) (EC 2.7.8.5), encoded by EABAIN_10965.
- Glycerol-3-phosphate + CDP-1,2-dioctadec-11-enoylglycerol → CMP + Phosphatidylglycerophosphate dioctadec-11-enoyl in the cytosol. Phosphatidylglycerol synthase (n-C18:1) (EC 2.7.8.5), encoded by EABAIN_10965.
- Glycerol-3-phosphate + CDP-1,2-diisoheptadecanoylglycerol ⇌ CMP + Diisoheptadecanoylphosphatidylglycerophosphate in the cytosol. isoheptadecanoyl-CDPdiacylglycerol:sn-glycerol-3-phosphate 3-phosphatidyltransferase (EC 2.7.8.5), encoded by EABAIN_10965.
- Glycerol-3-phosphate + CDP-1,2-dianteisoheptadecanoylglycerol ⇌ CMP + Dianteisoheptadecanoylphosphatidylglycerophosphate in the cytosol. anteisoheptadecanoyl-CDPdiacylglycerol:sn-glycerol-3-phosphate 3-phosphatidyltransferase (EC 2.7.8.5), encoded by EABAIN_10965.
- Glycerol-3-phosphate + CDP-1,2-diisotetradecanoylglycerol ⇌ CMP + Diisotetradecanoylphosphatidylglycerophosphate in the cytosol. isotetradecanoyl-CDPdiacylglycerol:sn-glycerol-3-phosphate 3-phosphatidyltransferase (EC 2.7.8.5), encoded by EABAIN_10965.
- Glycerol-3-phosphate + CDP-1,2-diisopentadecanoylglycerol ⇌ CMP + Diisopentadecanoylphosphatidylglycerophosphate in the cytosol. isopentadecanoyl-CDPdiacylglycerol:sn-glycerol-3-phosphate 3-phosphatidyltransferase (EC 2.7.8.5), encoded by EABAIN_10965.
- Glycerol-3-phosphate + CDP-1,2-dianteisopentadecanoylglycerol ⇌ CMP + Dianteisopentadecanoylphosphatidylglycerophosphate in the cytosol. anteisopentadecanoyl-CDPdiacylglycerol:sn-glycerol-3-phosphate 3-phosphatidyltransferase (EC 2.7.8.5), encoded by EABAIN_10965.
- Glycerol-3-phosphate + CDP-1,2-diisohexadecanoylglycerol ⇌ CMP + Diisohexadecanoylphosphatidylglycerophosphate in the cytosol. isohexadecanoyl-CDPdiacylglycerol:sn-glycerol-3-phosphate 3-phosphatidyltransferase (EC 2.7.8.5), encoded by EABAIN_10965.